Homo sapiens (matthiaskoenig/cy3sbml): Heme Biosynthesis
Organism: Homo sapiens
9 reactions and 7 genes.

reaction | equation | compartment | EC | gene rule | PMID
Porphobilinogen synthase | 2 5-Amino-4-oxopentanoate => 2 H2O + H+ + Porphobilinogen | cytosol | 4.2.1.24 | ALAD | -
Hydroxymethylbilane synthase | H2O + 4 Porphobilinogen => Hydroxymethylbilane + 4 Ammonium | cytosol | 2.5.1.61, 4.3.1.8 | HMBS | -
Uroporphyrinogen-III synthase | Hydroxymethylbilane => H2O + Uroporphyrinogen III | cytosol | 4.2.1.75 | UROS | -
Uroporphyrinogen decarboxylase (uroporphyrinogen III) | 4 H+ + Uroporphyrinogen III => 4 CO2 + Coproporphyrinogen III | cytosol | 4.1.1.37 | UROD | -
Coproporphyrinogen oxidase (O2 required) | Coproporphyrinogen III + 2 H+ + O2 => 2 CO2 + 2 H2O + Protoporphyrinogen IX | cytosol | 1.3.3.3 | CPOX | -
Protoporphyrinogen IX mitochondrial transport | Protoporphyrinogen IX [cytosol] <=> Protoporphyrinogen IX [mitochondria] | several | - | - | -
Protoporphyrinogen oxidase  mitochondrial | 3 O2 + 2 Protoporphyrinogen IX => 6 H2O + 2 Protoporphyrin | mitochondria | 1.3.3.4 | PPOX | -
Ferrochelatase  mitochondrial | Fe2+ + Protoporphyrin => 2 H+ + Protoheme | mitochondria | 4.99.1.1 | FECH | -
5 Aminolevulinate mitochondrial transport | 5-Amino-4-oxopentanoate [cytosol] <=> 5-Amino-4-oxopentanoate [mitochondria] | several | - | - | -

Genes: UROD, UROS, PPOX, ALAD, FECH, CPOX, HMBS